Organism: Mus musculus
Category: Metabolic
Propagated by homology from PW037141

## Summary
A triglyceride (TG, triacylglycerol, TAG, or triacylglyceride) is an ester derived from glycerol and three fatty acids. Triglycerides are the main constituents of body fat in humans and other animals, as well as vegetable fat. They are also present in the blood to enable the bidirectional transference of adipose fat and blood glucose from the liver, and are a major component of human skin oils. (Wikipedia) De novo biosynthesis of triglycerides is also known as the phosphatidic acid pathway, and it is mainly associated with the liver and adipose tissue. All membrane-localized enzymes are coloured dark green in the image. First, dihydroxyacetone phosphate (or glycerone phosphate) from glycolysis is used by the cytosolic enzyme glycerol-3-phosphate dehydrogenase [NAD(+)] to synthesize sn-glycerol 3-phosphate. Second, the mitochondrial outer membrane enzyme glycerol-3-phosphate acyltransferase esterifies an acyl-group to the sn-1 position of sn-glycerol 3-phosphate to form 1-acyl-sn-glycerol 3-phosphate (lysophosphatidic acid or LPA). The next three steps are localized to the endoplasmic reticulum membrane. The enzyme 1-acyl-sn-glycerol-3-phosphate acyltransferase converts LPA into phosphatidic acid (1,2-diacyl-sn-glycerol 3-phosphate) by esterifying an acyl-group to the sn-2 position of the glycerol backbone. Next, magnesium-dependent phosphatidate phosphatase catalyzes the conversion of phosphatidic acid into diacylglycerol. Last, the enzyme diacylglycerol O-acyltransferase synthesizes triacylglycerol from diacylglycerol and a fatty acyl-CoA.

## Proteins
Glycerol-3-phosphate dehydrogenase [NAD(+)], cytoplasmic (Gpd1, P13707); Glycerol-3-phosphate dehydrogenase [NAD(+)], cytoplasmic (Gpd1, Q5DTS5); Glycerol-3-phosphate acyltransferase; 1-acyl-sn-glycerol-3-phosphate acyltransferase

## Genes in the diagram
Gpam, Agpat1, Lpin1, Dgat1

## Metabolites
Coenzyme A; DG(22:0/20:3(8Z,11Z,14Z)/0:0); Dihomo-γ-Linolenoyl-CoA; Dihydroxyacetone phosphate; Docosanoyl-CoA; Glycerol 3-phosphate; Hydrogen Ion; Linoleoyl-CoA; LysoPA(22:0/0:0); NAD; NADH; PA(22:0/20:3(8Z,11Z,14Z)); Phosphate; TG(22:0/20:3(8Z,11Z,14Z)/18:2(9Z,12Z)); Water

## Reactions among these elements
1. Dihydroxyacetone phosphate + NADH => Glycerol 3-phosphate + NAD; catalyst: Glycerol-3-phosphate dehydrogenase [NAD(+)], cytoplasmic (Gpd1)
2. Docosanoyl-CoA + Glycerol 3-phosphate => Coenzyme A + LysoPA(22:0/0:0); catalyst: Glycerol-3-phosphate acyltransferase (Gpam)
3. LysoPA(22:0/0:0) + Dihomo-γ-Linolenoyl-CoA => Coenzyme A + PA(22:0/20:3(8Z,11Z,14Z)); catalyst: 1-Acyl-sn-glycerol-3-phosphate acyltransferase
4. PA(22:0/20:3(8Z,11Z,14Z)) + Water => DG(22:0/20:3(8Z,11Z,14Z)/0:0) + Phosphate; catalyst: Phosphatidate phosphatase
5. DG(22:0/20:3(8Z,11Z,14Z)/0:0) + Linoleoyl-CoA => TG(22:0/20:3(8Z,11Z,14Z)/18:2(9Z,12Z)) + Coenzyme A; catalyst: Diacylglycerol O-acyltransferase

Pathway: De Novo Triacylglycerol Biosynthesis TG(22:0/20:3(8Z,11Z,14Z)/18:2(9Z,12Z)) (PW143807)